A KEGG organism pathway
Organism: Bacillus subtilis subsp. spizizenii W23 (Prokaryotes > Bacteria > Bacilli > Bacillus)
Genes are placed on KEGG's reference pathway by orthology. The organism may not use every step.

Reactions:
4-Hydroxy-2-oxopentanoate => Pyruvate + Acetaldehyde. Acetaldehyde + Pyruvate <=> 4-Hydroxy-2-oxopentanoate (R00750, EC 4.1.3.39). Catalysed by 4-hydroxy 2-oxovalerate aldolase: rhiG (BSUW23_00995).
4-Methylcatechol => 2-Hydroxy-5-methyl-cis,cis-muconic semialdehyde. 4-Methylcatechol + Oxygen <=> 2-Hydroxy-5-methyl-cis,cis-muconic semialdehyde (R05295, EC 1.13.11.2). Catalysed by catechol 2,3-dioxygenase: catE (BSUW23_04175).
2-Hydroxy-5-methyl-cis,cis-muconate <=> 2-Oxo-5-methyl-cis-muconate (R05389, EC 5.3.2.6). Catalysed by 4-oxalocrotonate tautomerase: ywhB (BSUW23_18545).
2,3-Dihydroxytoluene => 2-Hydroxy-6-keto-2,4-heptadienoate. 2,3-Dihydroxytoluene + Oxygen <=> 2-Hydroxy-6-keto-2,4-heptadienoate (R04089, EC 1.13.11.2). Catalysed by catechol 2,3-dioxygenase: catE.

The pathway described above: Xylene degradation - Bacillus subtilis subsp. spizizenii W23
KEGG pathway bss00622
Class: Metabolism > Xenobiotics biodegradation and metabolism
